Degradation of flavonoids - Vibrio sp. STUT-A11
KEGG pathway vib00946
Organism: Vibrio sp. STUT-A11 (Prokaryotes > Bacteria > other Gammaproteobacteria > Vibrio)
Projected from a reference pathway through KEGG orthologs, so not all of it need apply to this organism.
Only part of this genome's gene assignments is listed here.
Class: Metabolism > Biosynthesis of other secondary metabolites

[Reactions]
- Daidzin => Daidzein. Daidzin + H2O <=> Daidzein + beta-D-Glucose (R13051, EC 3.2.1.21). Catalysed by beta-glucosidase: VspSTUT11_40170.
- Genistin => Genistein. Genistin + H2O <=> Genistein + beta-D-Glucose (R13052, EC 3.2.1.21). Catalysed by beta-glucosidase: VspSTUT11_40170.
- Isoquercitrin => Quercetin. Isoquercitrin + H2O <=> Quercetin + beta-D-Glucose (R13065, EC 3.2.1.21). Catalysed by beta-glucosidase: VspSTUT11_40170.
- Naringenin 7-O-beta-D-glucoside => Naringenin. Naringenin 7-O-beta-D-glucoside + H2O <=> Naringenin + beta-D-Glucose (R13081, EC 3.2.1.21). Catalysed by beta-glucosidase: VspSTUT11_40170.
